Cardiolipin Biosynthesis CL(a-13:0/i-19:0/i-13:0/i-18:0)[rac] (SMP0467856)

Organism: Homo sapiens
Category: Metabolite Pathway / Metabolic

Summary
Cardiolipin (CL) is an important component of the inner mitochondrial membrane where it constitutes about 20% of the total lipid composition. It is essential for the optimal function of numerous enzymes that are involved in mitochondrial energy metabolism (Wikipedia). Cardiolipin biosynthesis occurs mainly in the mitochondria, but there also exists an alternative synthesis route for CDP-diacylglycerol that takes place in the endoplasmic reticulum. This second route may supplement this pathway. All membrane-localized enzymes are coloured dark green in the image. First, dihydroxyacetone phosphate (or glycerone phosphate) from glycolysis is used by the cytosolic enzyme glycerol-3-phosphate dehydrogenase [NAD(+)] to synthesize sn-glycerol 3-phosphate. Second, the mitochondrial outer membrane enzyme glycerol-3-phosphate acyltransferase esterifies an acyl-group to the sn-1 position of sn-glycerol 3-phosphate to form 1-acyl-sn-glycerol 3-phosphate (lysophosphatidic acid or LPA). Third, the enzyme 1-acyl-sn-glycerol-3-phosphate acyltransferase converts LPA into phosphatidic acid (PA or 1,2-diacyl-sn-glycerol 3-phosphate) by esterifying an acyl-group to the sn-2 position of the glycerol backbone. PA is then transferred to the inner mitochondrial membrane to continue cardiolipin synthesis. Fourth, magnesium-dependent phosphatidate cytidylyltransferase catalyzes the conversion of PA into CDP-diacylglycerol. Fifth, CDP-diacylglycerol--glycerol-3-phosphate 3-phosphatidyltransferase synthesizes phosphatidylglycerophosphate (PGP). Sixth, phosphatidylglycerophosphatase and protein-tyrosine phosphatase dephosphorylates PGP to form phosphatidylglycerol (PG). Last, cardiolipin synthase catalyzes the synthesis of cardiolipin by transferring a phosphatidyl group from a second CDP-diacylglycerol to PG. It requires a divalent metal cation cofactor.

References
PMID 16678169, PMID 21173190, PMID 22409430, PMID 16460752, PMID 24549054, PMID 7772607, PMID 14702039, PMID 17974005